Cofactor and Prosthetic Group Biosynthesis in Escherichia coli str. K-12 substr. MG1655
Subsystem of m9-EX_glc__D_e:10.0-EX_o2_e:0.0Context_Model (extrevaro/e-merlin), a genome-scale metabolic model of Escherichia coli str. K-12 substr. MG1655. It holds 167 reactions and 153 genes.
The model file names no subsystems; reactions are grouped by the subsystem or pathway that their identifiers have in BiGG, VMH, KEGG or MetaCyc, so a group may be only a fragment of its pathway.

1. Acyl-carrier protein synthase, EC 2.7.8.7
   Apoprotein + CoA → Acyl carrier protein + H+ + Adenosine 3',5'-bisphosphate  (cytosol)
   Genes: acpS [b2563] or acpT [b3475]

2. 4-amino-4-deoxychorismate synthase, EC 2.6.1.85
   Chorismate + L-Glutamine → 4-amino-4-deoxychorismate + L-Glutamate  (cytosol)
   Genes: pabB [b1812] and pabA [b3360]

3. 4-aminobenzoate synthase, EC 4.1.3.38
   4-amino-4-deoxychorismate → 4-Aminobenzoate + H+ + Pyruvate  (cytosol)
   Genes: pabC [b1096]

4. Dihydropteroate synthase, EC 2.5.1.15
   6-hydroxymethyl-dihydropterin pyrophosphate + 4-Aminobenzoate → Dihydropteroate + Diphosphate  (cytosol)
   Genes: folP [b3177]

5. Dihydrofolate synthase, EC 6.3.2.12, 6.3.2.17
   ATP C10H12N5O13P3 + Dihydropteroate + L-Glutamate → ADP C10H12N5O10P2 + 7,8-Dihydrofolate + H+ + Phosphate  (cytosol)
   Genes: folC [b2315]

6. Dihydrofolate reductase, EC 1.5.1.3
   7,8-Dihydrofolate + H+ + NADPH ⇌ NADP+ + 5,6,7,8-Tetrahydrofolate  (cytosol)
   Genes: folA [b0048] or folM [b1606]

7. 1-deoxy-D-xylulose 5-phosphate synthase, EC 2.2.1.7
   Glyceraldehyde 3-phosphate + H+ + Pyruvate → CO2 + 1-deoxy-D-xylulose 5-phosphate  (cytosol)
   Genes: dxs [b0420]

8. 1-deoxy-D-xylulose reductoisomerase, EC 1.1.1.267
   1-deoxy-D-xylulose 5-phosphate + H+ + NADPH → 2-C-methyl-D-erythritol 4-phosphate + NADP+  (cytosol)
   Genes: dxr [b0173]

9. 2-C-methyl-D-erythritol 4-phosphate cytidylyltransferase, EC 2.7.7.60
   2-C-methyl-D-erythritol 4-phosphate + CTP C9H12N3O14P3 + H+ → 4-(cytidine 5'-diphospho)-2-C-methyl-D-erythritol + Diphosphate  (cytosol)
   Genes: ispD [b2747]

10. 4-(cytidine 5'-diphospho)-2-C-methyl-D-erythritol kinase, EC 2.7.1.148
   4-(cytidine 5'-diphospho)-2-C-methyl-D-erythritol + ATP C10H12N5O13P3 → ADP C10H12N5O10P2 + 2-phospho-4-(cytidine 5'-diphospho)-2-C-methyl-D-erythritol + H+  (cytosol)
   Genes: ispE [b1208]

11. 2-C-methyl-D-erythritol 2,4-cyclodiphosphate synthase, EC 4.6.1.12
   2-phospho-4-(cytidine 5'-diphospho)-2-C-methyl-D-erythritol → 2-C-methyl-D-erythritol 2,4-cyclodiphosphate + CMP C9H12N3O8P  (cytosol)
   Genes: ispF [b2746]

12. 2C-methyl-D-erythritol 2,4 cyclodiphosphate dehydratase
   2-C-methyl-D-erythritol 2,4-cyclodiphosphate + 2 Flavodoxin reduced + H+ → 2 Flavodoxin semi oxidized + 1-hydroxy-2-methyl-2-(E)-butenyl 4-diphosphate + H2O  (cytosol)
   Genes: (fldA [b0684] and ispG [b2515]) or (ispG [b2515] and fldB [b2895])

13. 1-hydroxy-2-methyl-2-(E)-butenyl 4-diphosphate reductase (dmpp), EC 1.17.1.2
   H+ + 1-hydroxy-2-methyl-2-(E)-butenyl 4-diphosphate + NADH → Dimethylallyl diphosphate + H2O + NAD+  (cytosol)
   Genes: ispH [b0029]

14. Dimethylallyltranstransferase, EC 2.5.1.1
   Dimethylallyl diphosphate + Isopentenyl diphosphate → Geranyl diphosphate + Diphosphate  (cytosol)
   Genes: ispA [b0421]

15. Geranyltranstransferase, EC 2.5.1.10
   Geranyl diphosphate + Isopentenyl diphosphate → Farnesyl diphosphate + Diphosphate  (cytosol)
   Genes: ispA [b0421]

16. Heme O synthase, EC 2.5.1.-
   Farnesyl diphosphate + H2O + Protoheme C34H30FeN4O4 → Heme O C49H56FeN4O5 + Diphosphate  (cytosol)
   Genes: cyoE [b0428]

17. Octaprenyl pyrophosphate synthase, EC 2.5.1.90
   Farnesyl diphosphate + 5 Isopentenyl diphosphate → All-trans-Octaprenyl diphosphate + 5 Diphosphate  (cytosol)
   Genes: ispB [b3187]

18. 1,4-dihydroxy-2-naphthoate octaprenyltransferase, EC 2.5.1.74
   1,4-Dihydroxy-2-naphthoate + All-trans-Octaprenyl diphosphate + H+ → 2-Demethylmenaquinol 8 + CO2 + Diphosphate  (cytosol)
   Genes: menA [b3930]

19. S-adenosylmethione:2-demthylmenaquinole methyltransferase (menaquinone 8), EC 2.1.1.163
   2-Demethylmenaquinol 8 + S-Adenosyl-L-methionine → S-Adenosyl-L-homocysteine + H+ + Menaquinol 8  (cytosol)
   Genes: ubiE [b3833]

20. Hydroxybenzoate octaprenyltransferase, EC 2.5.1.39
   4-Hydroxybenzoate + All-trans-Octaprenyl diphosphate → 3-Octaprenyl-4-hydroxybenzoate + Diphosphate  (cytosol)
   Genes: ubiA [b4040]

21. Octaprenyl-hydroxybenzoate decarboxylase, EC 4.1.1.98
   3-Octaprenyl-4-hydroxybenzoate + H+ → 2-Octaprenylphenol + CO2  (cytosol)
   Genes: ubiX [b2311] and ubiD [b3843]

22. 2-Octaprenylphenol hydroxylase (anaerobic)
   2-Octaprenylphenol + 2 ATP C10H12N5O13P3 + 3 H2O + NAD+ → 2 ADP C10H12N5O10P2 + 2-Octaprenyl-6-hydroxyphenol + 3 H+ + NADH + 2 Phosphate  (cytosol)

23. 2-octaprenyl-6-hydroxyphenol methylase, EC 2.1.1.222
   2-Octaprenyl-6-hydroxyphenol + S-Adenosyl-L-methionine → S-Adenosyl-L-homocysteine + 2-Octaprenyl-6-methoxyphenol + H+  (cytosol)
   Genes: ubiG [b2232]

24. 2-octaprenyl-6-methoxyphenol hydroxylase (anaerobic)
   2-Octaprenyl-6-methoxyphenol + 2 ATP C10H12N5O13P3 + 3 H2O + NAD+ → 2 ADP C10H12N5O10P2 + 2-Octaprenyl-6-methoxy-1,4-benzoquinol + 3 H+ + NADH + 2 Phosphate  (cytosol)

25. 2-Octaprenyl-6-methoxy-benzoquinol methylase, EC 2.1.1.201
   2-Octaprenyl-6-methoxy-1,4-benzoquinol + S-Adenosyl-L-methionine → S-Adenosyl-L-homocysteine + 2-Octaprenyl-3-methyl-6-methoxy- 1,4-benzoquinol + H+  (cytosol)
   Genes: ubiE [b3833]

26. 2-Octaprenyl-3-methyl-6-methoxy-1,4-benzoquinol hydroxylase (anaerobic)
   2-Octaprenyl-3-methyl-6-methoxy- 1,4-benzoquinol + 2 ATP C10H12N5O13P3 + 3 H2O + NAD+ → 2 ADP C10H12N5O10P2 + 2-Octaprenyl-3-methyl-5-hydroxy-6-methoxy-1,4-benzoquinol + 3 H+ + NADH + 2 Phosphate  (cytosol)

27. 3-Dimethylubiquinonol 3-methyltransferase, EC 2.1.1.64
   2-Octaprenyl-3-methyl-5-hydroxy-6-methoxy-1,4-benzoquinol + S-Adenosyl-L-methionine → S-Adenosyl-L-homocysteine + H+ + Ubiquinol-8  (cytosol)
   Genes: ubiG [b2232]

28. Undecaprenyl diphosphate synthase, EC 2.5.1, 2.5.1.31, 2.5.1.
   Farnesyl diphosphate + 8 Isopentenyl diphosphate → 8 Diphosphate + Undecaprenyl diphosphate  (cytosol)
   Genes: ispU [b0174]

29. 1-hydroxy-2-methyl-2-(E)-butenyl 4-diphosphate reductase (ipdp), EC 1.17.1.2
   H+ + 1-hydroxy-2-methyl-2-(E)-butenyl 4-diphosphate + NADH → H2O + NAD+ + Isopentenyl diphosphate  (cytosol)
   Genes: ispH [b0029]

30. Pyridoxine 5'-phosphate synthase
   1-deoxy-D-xylulose 5-phosphate + NAD+ + O-Phospho-4-hydroxy-L-threonine → CO2 + H+ + 2 H2O + Pyridoxine 5'-phosphate + NADH + Phosphate  (cytosol)
   Genes: pdxA [b0052] and pdxJ [b2564]

31. Pyridoxine 5'-phosphate oxidase (anaerboic
   Pyridoxine 5'-phosphate + NAD+ → H+ + NADH + Pyridoxal 5'-phosphate  (cytosol)

32. D-alanine transaminase
   D-Alanine + Pyridoxal 5'-phosphate → Pyridoxamine 5'-phosphate + Pyruvate  (cytosol)
   Genes: ltaE [b0870] or glyA [b2551]

33. Pyridoxamine 5'-phosphate oxidase, EC 1.4.3.5
   H2O + O2 + Pyridoxamine 5'-phosphate → Hydrogen peroxide + Ammonium + Pyridoxal 5'-phosphate  (cytosol)
   Genes: pdxH [b1638]

34. Alanine transaminase
   L-Alanine + Pyridoxal 5'-phosphate → Pyridoxamine 5'-phosphate + Pyruvate  (cytosol)
   Genes: ltaE [b0870] or glyA [b2551]

35. Pyridoxal 5-phosphate phosphatase, EC 3.1.3.74
   H2O + Pyridoxal 5'-phosphate → Phosphate + Pyridoxal  (cytosol)
   Genes: cof [b0446] or ybhA [b0766] or yigL [b3826]

36. Pyridoxine 5'-phosphate oxidase, EC 1.4.3.5
   Pyridoxine 5'-phosphate + O2 → Hydrogen peroxide + Pyridoxal 5'-phosphate  (cytosol)
   Genes: pdxH [b1638]

37. Thiazole phosphate synthesis
   ATP C10H12N5O13P3 + Dehydroglycine + 1-deoxy-D-xylulose 5-phosphate + H+ + NADPH + IscS with bound sulfur → 4-Methyl-5-(2-phosphoethyl)-thiazole + AMP C10H12N5O7P + CO2 + 2 H2O + NADP+ + IscS sulfur acceptor protein + Diphosphate  (cytosol)
   Genes: thiI [b0423] and iscS [b2530] and thiH [b3990] and thiF [b3992] and thiS [b4407]

38. Thiamine-phosphate diphosphorylase, EC 2.5.1.3
   2-Methyl-4-amino-5-hydroxymethylpyrimidine diphosphate + 4-Methyl-5-(2-phosphoethyl)-thiazole + H+ → Diphosphate + Thiamin monophosphate  (cytosol)
   Genes: thiE [b3993]

39. Thiamine-phosphate kinase, EC 2.7.4.16
   ATP C10H12N5O13P3 + Thiamin monophosphate → ADP C10H12N5O10P2 + Thiamine diphosphate  (cytosol)
   Genes: thiL [b0417]

40. Thiamin pyrophosphatase, EC 3.6.1, 3.6.1.-, 3.6.1.15
   H2O + Thiamine diphosphate → H+ + Phosphate + Thiamin monophosphate  (cytosol)
   Genes: nudJ [b1134]

41. ISC Cysteine desulfuration
   L-Cysteine + IscS sulfur acceptor protein → L-Alanine + IscS with bound sulfur  (cytosol)
   Genes: iscS [b2530]

42. 8-amino-7-oxononanoate synthase, EC 2.3.1.47
   L-Alanine + Pimeloyl-[acyl-carrier protein] → 8-Amino-7-oxononanoate + Acyl carrier protein + CO2  (cytosol)
   Genes: bioF [b0776]

43. Adenosylmethionine-8-amino-7-oxononanoate transaminase, EC 2.6.1.62
   8-Amino-7-oxononanoate + S-Adenosyl-L-methionine ⇌ S-Adenosyl-4-methylthio-2-oxobutanoate + 7,8-Diaminononanoate  (cytosol)
   Genes: bioA [b0774]

44. Dethiobiotin synthase, EC 6.3.3.3
   ATP C10H12N5O13P3 + 7,8-Diaminononanoate + CO2 → ADP C10H12N5O10P2 + Dethiobiotin + 3 H+ + Phosphate  (cytosol)
   Genes: bioD [b0778]

45. Biotin synthase
   [2Fe-2S] iron-sulfur cluster + S-Adenosyl-L-methionine + Dethiobiotin → [2Fe-1S] desulfurated iron-sulfur cluster + 5'-Deoxyadenosine + Biotin + H+ + L-Methionine  (cytosol)
   Genes: bioB [b0775]

46. ISC [2Fe-2S] regeneration
   [2Fe-1S] desulfurated iron-sulfur cluster + IscS with bound sulfur + IscU scaffold protein → 4 H+ + IscS sulfur acceptor protein + IscU with bound [2Fe-2S] cluster  (cytosol)
   Genes: iscU [b2529] and iscS [b2530]

47. ISC [2Fe-2S] Synthesis II
   FADH2 + 2 Fe2+ + 2 IscS with bound sulfur + IscU with bound [2Fe-2S] cluster → FAD + 6 H+ + 2 IscS sulfur acceptor protein + IscU with two bound [2Fe-2S] clusters  (cytosol)
   Genes: iscU [b2529] and iscS [b2530] and cyaY [b3807]

48. ISC [4Fe-4S] Reduction
   FADH2 + 2 H+ + IscU with two bound [2Fe-2S] clusters → FAD + IscU with bound [4Fe-4S] cluster  (cytosol)
   Genes: iscU [b2529]

49. ISC [4Fe-4S] Transfer
   4 H+ + IscU with bound [4Fe-4S] cluster → [4Fe-4S] iron-sulfur cluster + IscU scaffold protein  (cytosol)
   Genes: iscA [b2528] and iscU [b2529]

50. Lipoate synthase
   [4Fe-4S] iron-sulfur cluster + 2 S-Adenosyl-L-methionine + Octanoate (protein bound) + H+ + NAD+ → [2Fe-2S] iron-sulfur cluster + 2 Fe2+ + 2 5'-Deoxyadenosine + Lipoate (protein bound) + 2 L-Methionine + NADH  (cytosol)
   Genes: lipA [b0628]

51. 5'-deoxyadenosine nuclosidase
   5'-Deoxyadenosine + H2O → 5'-deoxyribose + Adenine  (cytosol)
   Genes: mtn [b0159]

52. Ferrochelatase, EC 4.99.1.1
   Fe2+ + Protoporphyrin → 2 H+ + Protoheme C34H30FeN4O4  (cytosol)
   Genes: hemH [b0475]

53. Iron-sulfur cluster repair
   [3Fe-4S] damaged iron-sulfur cluster + Fe2+ → [4Fe-4S] iron-sulfur cluster  (cytosol)
   Genes: ytfE [b4209]

54. ISC [2Fe-2S] Synthesis
   FADH2 + 2 Fe2+ + 2 IscS with bound sulfur + IscU scaffold protein → FAD + 6 H+ + 2 IscS sulfur acceptor protein + IscU with bound [2Fe-2S] cluster  (cytosol)
   Genes: iscU [b2529] and iscS [b2530] and cyaY [b3807]

55. ISC [2Fe-2S] Transfer
   4 H+ + IscU with bound [2Fe-2S] cluster → [2Fe-2S] iron-sulfur cluster + IscU scaffold protein  (cytosol)
   Genes: iscA [b2528] and iscU [b2529]

56. Sirohydrochlorin ferrochelatase, EC 4.99.1.4
   Fe2+ + Sirohydrochlorin → 3 H+ + Siroheme C42H36FeN4O16  (cytosol)
   Genes: cysG [b3368]

57. SUF [2Fe-2S] regeneration
   [2Fe-1S] desulfurated iron-sulfur cluster + ATP C10H12N5O13P3 + H2O + SufBCD scaffold complex + SufSE with bound sulfur → ADP C10H12N5O10P2 + 5 H+ + Phosphate + SufBCD with bound [2Fe-2S] cluster + SufSE sulfur acceptor complex  (cytosol)
   Genes: sufE [b1679] and sufS [b1680] and sufD [b1681] and sufC [b1682] and sufB [b1683]

58. SUF [2Fe-2S] Transfer
   4 H+ + SufBCD with bound [2Fe-2S] cluster → [2Fe-2S] iron-sulfur cluster + SufBCD scaffold complex  (cytosol)
   Genes: sufD [b1681] and sufC [b1682] and sufB [b1683] and sufA [b1684]

59. SUF Cysteine desulfuration
   L-Cysteine + SufSE sulfur acceptor complex → L-Alanine + SufSE with bound sulfur  (cytosol)
   Genes: sufE [b1679] and sufS [b1680]

60. MoaD sulfuration (nadh, assumed)
   MoaD Protein with bound AMP + NADH + IscS with bound sulfur → AMP C10H12N5O7P + MoaD Protein with thiocarboxylate + NAD+ + IscS sulfur acceptor protein  (cytosol)
   Genes: moaD [b0784] and iscS [b2530]

61. Molybdopterin synthase
   Copper + Cyclic pyranopterin monophosphate + 2 MoaD Protein with thiocarboxylate → 5 H+ + 2 MoaD Protein with carboxylate + Molybdopterin  (cytosol)
   Genes: moaD [b0784] and moaE [b0785]

62. Molybdopterin synthase sulfurylase
   ATP C10H12N5O13P3 + H+ + MoaD Protein with carboxylate → MoaD Protein with bound AMP + Diphosphate  (cytosol)
   Genes: moeB [b0826]

63. Molybdopterin adenylyltransferase, EC 2.7.7.75
   ATP C10H12N5O13P3 + H+ + Molybdopterin → Adenylated molybdopterin + Diphosphate  (cytosol)
   Genes: mog [b0009]

64. Bis-molybdenum cofactor synthase
   Molybdenum cofactor + Adenylated molybdopterin → AMP C10H12N5O7P + Copper + Bis-molybdenum cofactor  (cytosol)
   Genes: moeA [b0827]

65. Bis-molybdopterin guanine dinucleotide synthase (single GDP)
   Bis-molybdenum cofactor + GTP C10H12N5O14P3 + H+ → Bis-molybdopterin mono-guanine dinucleotide + Diphosphate  (cytosol)
   Genes: mobA [b3857] or (mobB [b3856] and mobA [b3857])

66. Bis-molybdopterin guanine dinucleotide synthase
   Bis-molybdopterin mono-guanine dinucleotide + GTP C10H12N5O14P3 + H+ → Bis-molybdopterin guanine dinucleotide + Diphosphate  (cytosol)
   Genes: mobA [b3857] or (mobB [b3856] and mobA [b3857])

67. Tungsten bispterin cofactor synthase
   Adenylated molybdopterin + Tungsten binding cofactor → AMP C10H12N5O7P + Copper + Tungsten bispterin cofactor  (cytosol)
   Genes: moeA [b0827]

68. Molybdenum cofactor synthase
   2 H+ + Molybdate + Adenylated molybdopterin → AMP C10H12N5O7P + Copper + H2O + Molybdenum cofactor  (cytosol)
   Genes: moeA [b0827]

69. Molybdopterin cytidine dinucleotide synthase
   CTP C9H12N3O14P3 + H+ + Molybdenum cofactor → Molybdopterin cytosine dinucleotide + Diphosphate  (cytosol)
   Genes: mocA [b2877]

70. Molybdopterin guanine dinucleotide synthase
   GTP C10H12N5O14P3 + H+ + Molybdenum cofactor → Molybdopterin guanine dinucleotide + Diphosphate  (cytosol)
   Genes: mobA [b3857] or (mobB [b3856] and mobA [b3857])

71. Tungsten pterin cofactor synthase
   2 H+ + Adenylated molybdopterin + Tungstate → AMP C10H12N5O7P + Copper + H2O + Tungsten binding cofactor  (cytosol)
   Genes: moeA [b0827]

72. Gamma-glutamylcysteine synthetase, EC 6.3.2.2
   L-Cysteine + ATP C10H12N5O13P3 + L-Glutamate → ADP C10H12N5O10P2 + Gamma-L-Glutamyl-L-cysteine + H+ + Phosphate  (cytosol)
   Genes: gshA [b2688]

73. Glutathione synthetase, EC 6.3.2.3
   ATP C10H12N5O13P3 + Gamma-L-Glutamyl-L-cysteine + Glycine → ADP C10H12N5O10P2 + Reduced glutathione + H+ + Phosphate  (cytosol)
   Genes: gshB [b2947]

74. Glutathione oxidoreductase, EC 1.8.1.7
   Oxidized glutathione + H+ + NADPH ⇌ 2 Reduced glutathione + NADP+  (cytosol)
   Genes: gor [b3500]

75. Glutamyl-tRNA synthetase, EC 6.1.1, 6.1.1.17, 6.1.1.24
   ATP C10H12N5O13P3 + L-Glutamate + TRNA (Glu) → AMP C10H12N5O7P + L-Glutamyl-tRNA(Glu) + Diphosphate  (cytosol)
   Genes: gltX [b2400]

76. Glutamyl-tRNA reductase, EC 1.2.1.70
   L-Glutamyl-tRNA(Glu) + H+ + NADPH → L-Glutamate 1-semialdehyde + NADP+ + TRNA (Glu)  (cytosol)
   Genes: hemA [b1210]

77. Glutamate-1-semialdehyde aminotransferase, EC 5.4.3.8
   L-Glutamate 1-semialdehyde ⇌ 5-Amino-4-oxopentanoate  (cytosol)
   Genes: hemL [b0154]

78. Porphobilinogen synthase, EC 4.2.1.24
   2 5-Amino-4-oxopentanoate → H+ + 2 H2O + Porphobilinogen  (cytosol)
   Genes: hemB [b0369]

79. Hydroxymethylbilane synthase, EC 2.5.1.61, 4.3.1.8
   H2O + 4 Porphobilinogen → Hydroxymethylbilane + 4 Ammonium  (cytosol)
   Genes: hemC [b3805]

80. Uroporphyrinogen-III synthase, EC 4.2.1.75
   Hydroxymethylbilane → H2O + Uroporphyrinogen III  (cytosol)
   Genes: hemD [b3804]

81. Uroporphyrinogen methyltransferase, EC 2.1.1.107
   2 S-Adenosyl-L-methionine + Uroporphyrinogen III → 2 S-Adenosyl-L-homocysteine + Dihydrosirohydrochlorin + H+  (cytosol)
   Genes: cysG [b3368] or hemX [b3803]

82. Sirohydrochlorin dehydrogenase (NAD), EC 1.3.1.76
   Dihydrosirohydrochlorin + NAD+ → H+ + NADH + Sirohydrochlorin  (cytosol)
   Genes: cysG [b3368]

83. Uroporphyrinogen decarboxylase (uroporphyrinogen III), EC 4.1.1.37
   4 H+ + Uroporphyrinogen III → 4 CO2 + Coproporphyrinogen III  (cytosol)
   Genes: hemE [b3997]

84. Oxygen Independent coproporphyrinogen-III oxidase, EC 1.3.98.3, 1.3.99.22
   2 S-Adenosyl-L-methionine + Coproporphyrinogen III → 2 5'-Deoxyadenosine + 2 CO2 + 2 L-Methionine + Protoporphyrinogen IX  (cytosol)
   Genes: hemN [b3867]

85. Protoporphyrinogen oxidase (anaerobic), EC 1.3.3.4
   3 Fumarate + Protoporphyrinogen IX → Protoporphyrin + 3 Succinate  (cytosol)
   Genes: hemG [b3850]

86. O-Phospho-4-hydroxy-L-threonine:2-oxoglutarate aminotransferase, EC 2.6.1.52
   L-Glutamate + 2-Oxo-3-hydroxy-4-phosphobutanoate ⇌ 2-Oxoglutarate + O-Phospho-4-hydroxy-L-threonine  (cytosol)
   Genes: serC [b0907]

87. 2-succinyl-5-enolpyruvyl-6-hydroxy-3-cyclohexene-1-carboxylate synthase, EC 2.2.1.9
   2-Oxoglutarate + H+ + Isochorismate → 2-succinyl-5-enolpyruvyl-6-hydroxy-3-cyclohexene-1-carboxylate + CO2  (cytosol)
   Genes: menD [b2264]

88. 2-succinyl-6-hydroxy-2,4-cyclohexadiene 1-carboxylate synthase, EC 4.2.99.20
   2-succinyl-5-enolpyruvyl-6-hydroxy-3-cyclohexene-1-carboxylate → 2-Succinyl-6-hydroxy-2,4-cyclohexadiene-1-carboxylate + Pyruvate  (cytosol)
   Genes: menH [b2263]

89. O-succinylbenzoate-CoA synthase, EC 4.2.1.113
   2-Succinyl-6-hydroxy-2,4-cyclohexadiene-1-carboxylate → H2O + O-Succinylbenzoate  (cytosol)
   Genes: menC [b2261]

90. O-succinylbenzoate-CoA ligase, EC 6.2.1.26
   ATP C10H12N5O13P3 + CoA + O-Succinylbenzoate → AMP C10H12N5O7P + Diphosphate + O-Succinylbenzoyl-CoA  (cytosol)
   Genes: menE [b2260]

91. 1,4-dihydroxy-2-napthoyl-CoA synthase
   H+ + O-Succinylbenzoyl-CoA → 1,4-dihydroxy-2-napthoyl-CoA + H2O  (cytosol)
   Genes: menB [b2262]

92. 1,4-dihydroxy-2-napthoyl-CoA thioesterase
   1,4-dihydroxy-2-napthoyl-CoA + H2O → 1,4-Dihydroxy-2-naphthoate + CoA + H+  (cytosol)
   Genes: ybgC [b0736]

93. 4-amino-2-methyl-5-phosphomethylpyrimidine synthetase
   5-amino-1-(5-phospho-D-ribosyl)imidazole + H2O + NAD+ → 4-Amino-2-methyl-5-phosphomethylpyrimidine + 2 Formate + 3 H+ + NADH  (cytosol)
   Genes: thiC [b3994]

94. Phosphomethylpyrimidine kinase, EC 2.7.4.7
   4-Amino-2-methyl-5-phosphomethylpyrimidine + ATP C10H12N5O13P3 → ADP C10H12N5O10P2 + 2-Methyl-4-amino-5-hydroxymethylpyrimidine diphosphate  (cytosol)
   Genes: thiD [b2103]

95. 2-Methyl-4-amino-5-hydroxymethylpyrimidine diphosphatase
   2-Methyl-4-amino-5-hydroxymethylpyrimidine diphosphate + H2O → 4-Amino-2-methyl-5-phosphomethylpyrimidine + H+ + Phosphate  (cytosol)
   Genes: cof [b0446] or nudJ [b1134]

96. Aspartate 1-decarboxylase, EC 4.1.1.11, 4.1.1.15
   L-Aspartate + H+ → Beta-Alanine + CO2  (cytosol)
   Genes: panD [b0131]

97. Pantothenate synthase, EC 6.3.2.1
   Beta-Alanine + ATP C10H12N5O13P3 + (R)-Pantoate → AMP C10H12N5O7P + H+ + (R)-Pantothenate + Diphosphate  (cytosol)
   Genes: panC [b0133]

98. Pantothenate kinase, EC 2.7.1.33
   ATP C10H12N5O13P3 + (R)-Pantothenate → ADP C10H12N5O10P2 + D-4'-Phosphopantothenate + H+  (cytosol)
   Genes: coaA [b3974]

99. Phosphopantothenate-cysteine ligase, EC 6.3.2.5
   D-4'-Phosphopantothenate + CTP C9H12N3O14P3 + L-Cysteine → N-((R)-4-Phosphopantothenoyl)-L-cysteine + CMP C9H12N3O8P + H+ + Diphosphate  (cytosol)
   Genes: dfp [b3639]

100. Phosphopantothenoylcysteine decarboxylase, EC 4.1.1.36
   N-((R)-4-Phosphopantothenoyl)-L-cysteine + H+ → CO2 + Pantetheine 4'-phosphate  (cytosol)
   Genes: dfp [b3639]

101. Pantetheine-phosphate adenylyltransferase, EC 2.7.7.3
   ATP C10H12N5O13P3 + H+ + Pantetheine 4'-phosphate → Dephospho-CoA + Diphosphate  (cytosol)
   Genes: coaD [b3634]

102. Dephospho-CoA kinase, EC 2.7.1.24
   ATP C10H12N5O13P3 + Dephospho-CoA → ADP C10H12N5O10P2 + CoA + H+  (cytosol)
   Genes: coaE [b0103]

103. L-aspartate oxidase
   L-Aspartate + Ubiquinone-8 → H+ + Iminoaspartate + Ubiquinol-8  (cytosol)
   Genes: nadB [b2574]

104. Quinolinate synthase, EC 2.5.1.72
   Dihydroxyacetone phosphate + Iminoaspartate → 2 H2O + Phosphate + Quinolinate  (cytosol)
   Genes: nadA [b0750]

105. Nicotinate-nucleotide diphosphorylase (carboxylating), EC 2.4.2.19
   2 H+ + 5-Phospho-alpha-D-ribose 1-diphosphate + Quinolinate → CO2 + Nicotinate D-ribonucleotide + Diphosphate  (cytosol)
   Genes: nadC [b0109]

106. L-aspartate oxidase
   L-Aspartate + Menaquinone 8 → H+ + Menaquinol 8 + Iminoaspartate  (cytosol)
   Genes: nadB [b2574]

107. L-aspartate oxidase, EC 1.5.99
   L-Aspartate + Fumarate → H+ + Iminoaspartate + Succinate  (cytosol)
   Genes: nadB [b2574]

108. L-aspartate oxidase, EC 1.4.3.16
   L-Aspartate + O2 → H+ + Hydrogen peroxide + Iminoaspartate  (cytosol)
   Genes: nadB [b2574]

109. Cobinamide adenyltransferase, EC 2.5.1.17
   ATP C10H12N5O13P3 + Cobinamide + H+ ⇌ Adenosyl cobinamide + Inorganic triphosphate  (cytosol)
   Genes: btuR [b1270]

110. Adenosyl cobinamide kinase, EC 2.7.1.156
   Adenosyl cobinamide + ATP C10H12N5O13P3 → Adenosyl cobinamide phosphate + ADP C10H12N5O10P2 + H+  (cytosol)
   Genes: cobU [b1993]

111. Adenosyl cobinamide phosphate guanyltransferase, EC 2.7.7.62
   Adenosyl cobinamide phosphate + GTP C10H12N5O14P3 + H+ → Adenosine-GDP-cobinamide + Diphosphate  (cytosol)
   Genes: cobU [b1993]

112. Cob(I)alamin adenosyltransferase, EC 2.5.1.17
   ATP C10H12N5O13P3 + Cob(I)alamin + H+ ⇌ Adenosylcobalamin + Inorganic triphosphate  (cytosol)
   Genes: btuR [b1270]

113. 7-cyano-7-carbaguanine synthase, EC 6.3.4.20
   ATP C10H12N5O13P3 + 7-deaza-7-carboxyguanine + Ammonium → ADP C10H12N5O10P2 + H+ + H2O + Phosphate + 7-cyano-7-carbaguanine  (cytosol)
   Genes: queC [b0444]

114. Biotin sulfoxide reductase
   D-biotin d-sulfoxide + H+ + NADH → Biotin + H2O + NAD+  (cytosol)
   Genes: bisC [b3551]

115. Biotin sulfoxide reductase, EC 1.-.-.-
   D-biotin d-sulfoxide + H+ + NADPH → Biotin + H2O + NADP+  (cytosol)
   Genes: bisC [b3551]

116. Chorismate pyruvate lyase, EC 4.1.3.40
   Chorismate → 4-Hydroxybenzoate + Pyruvate  (cytosol)
   Genes: ubiC [b4039]

117. Cyclic pyranopterin monophosphate synthase, EC 4.1.99.18
   GTP C10H12N5O14P3 + H2O → Cyclic pyranopterin monophosphate + Diphosphate  (cytosol)
   Genes: moaA [b0781] and moaC [b0783]

118. 3,4-Dihydroxy-2-butanone-4-phosphate synthase, EC 4.1.99.12
   D-Ribulose 5-phosphate → 3,4-dihydroxy-2-butanone 4-phosphate + Formate + H+  (cytosol)
   Genes: ribB [b3041]

119. Riboflavin synthase, EC 2.5.1.78, 2.5.1.9
   4-(1-D-Ribitylamino)-5-aminouracil + 3,4-dihydroxy-2-butanone 4-phosphate → 6,7-Dimethyl-8-(1-D-ribityl)lumazine + 2 H2O + Phosphate  (cytosol)
   Genes: ribC [b1662]

120. Riboflavin synthase, EC 2.5.1.9
   2 6,7-Dimethyl-8-(1-D-ribityl)lumazine → 4-(1-D-Ribitylamino)-5-aminouracil + Riboflavin C17H20N4O6  (cytosol)
   Genes: ribE [b0415]

121. Riboflavin kinase, EC 2.7.1.26
   ATP C10H12N5O13P3 + Riboflavin C17H20N4O6 → ADP C10H12N5O10P2 + FMN C17H19N4O9P + H+  (cytosol)
   Genes: ribF [b0025]

122. FMN adenylyltransferase, EC 2.7.7.2
   ATP C10H12N5O13P3 + FMN C17H19N4O9P + H+ → FAD + Diphosphate  (cytosol)
   Genes: ribF [b0025]

123. 1-Deoxy-D-xylulose kinase, EC 2.7.1
   ATP C10H12N5O13P3 + 1-deoxy-D-xylulose → ADP C10H12N5O10P2 + 1-deoxy-D-xylulose 5-phosphate + H+  (cytosol)
   Genes: xylB [b3564]

124. Erythrose 4-phosphate dehydrogenase, EC 1.2.1.72
   D-Erythrose 4-phosphate + H2O + NAD+ ⇌ 4-Phospho-D-erythronate + 2 H+ + NADH  (cytosol)
   Genes: gapA [b1779] or epd [b2927]

125. Erythronate 4-phosphate (4per) dehydrogenase, EC 1.1.1.290
   4-Phospho-D-erythronate + NAD+ ⇌ 2-Oxo-3-hydroxy-4-phosphobutanoate + H+ + NADH  (cytosol)
   Genes: pdxB [b2320]

126. FAD reductase, EC 1.5.1.36, 1.5.1.37, 1.5.1.45
   FAD + H+ + NADH → FADH2 + NAD+  (cytosol)
   Genes: fre [b3844]

127. GDP diphosphokinase, EC 2.7.6.5
   ATP C10H12N5O13P3 + GDP C10H12N5O11P2 → AMP C10H12N5O7P + H+ + Guanosine 3',5'-bis(diphosphate)  (cytosol)
   Genes: relA [b2784] or spoT [b3650]

128. GTP diphosphokinase, EC 2.7.6.5
   ATP C10H12N5O13P3 + GTP C10H12N5O14P3 → AMP C10H12N5O7P + Guanosine 3'-diphosphate 5'-triphosphate + H+  (cytosol)
   Genes: relA [b2784]

129. Hydroxymethylpyrimidine kinase (ATP), EC 2.7.1.49
   4-Amino-5-hydroxymethyl-2-methylpyrimidine + ATP C10H12N5O13P3 → ADP C10H12N5O10P2 + 4-Amino-2-methyl-5-phosphomethylpyrimidine + H+  (cytosol)
   Genes: thiD [b2103] or pdxK [b2418]

130. GTP cyclohydrolase I, EC 3.5.4.16
   GTP C10H12N5O14P3 + H2O → 2-Amino-4-hydroxy-6-(erythro-1,2,3-trihydroxypropyl)dihydropteridine triphosphate + Formate + H+  (cytosol)
   Genes: folE [b2153]

131. Dihydroneopterin triphosphate pyrophosphatase, EC 3.6.1.67
   2-Amino-4-hydroxy-6-(erythro-1,2,3-trihydroxypropyl)dihydropteridine triphosphate + H2O → Dihydroneopterin monophosphate + H+ + Diphosphate  (cytosol)
   Genes: mutT [b0099] or nudB [b1865]

132. Dihydroneopterin monophosphate dephosphorylase, EC 3.6.1, 3.6.1.-
   Dihydroneopterin monophosphate + H2O → Dihydroneopterin + Phosphate  (cytosol)

133. Dihydroneopterin aldolase reversible, EC 4.1.2.25
   Dihydroneopterin ⇌ 6-hydroxymethyl dihydropterin + Glycolaldehyde  (cytosol)
   Genes: folB [b3058]

134. 6-hydroxymethyl-dihydropterin pyrophosphokinase, EC 2.7.6.3
   6-hydroxymethyl dihydropterin + ATP C10H12N5O13P3 → 6-hydroxymethyl-dihydropterin pyrophosphate + AMP C10H12N5O7P + H+  (cytosol)
   Genes: folK [b0142]

135. GTP cyclohydrolase II (25drapp), EC 3.5.4.25
   GTP C10H12N5O14P3 + 3 H2O → 2,5-Diamino-6-(ribosylamino)-4-(3H)-pyrimidinone 5'-phosphate + Formate + 2 H+ + Diphosphate  (cytosol)
   Genes: ribA [b1277]

136. Diaminohydroxyphosphoribosylaminopryrimidine deaminase (25drapp), EC 3.5.4.26
   2,5-Diamino-6-(ribosylamino)-4-(3H)-pyrimidinone 5'-phosphate + H+ + H2O → 5-Amino-6-(5'-phosphoribosylamino)uracil + Ammonium  (cytosol)
   Genes: ribD [b0414]

137. 5-amino-6-(5-phosphoribosylamino)uracil reductase, EC 1.1.1.193
   5-Amino-6-(5'-phosphoribosylamino)uracil + H+ + NADPH → 5-Amino-6-(5'-phosphoribitylamino)uracil + NADP+  (cytosol)
   Genes: ribD [b0414]

138. Pyrimidine phosphatase, EC 3.1.3.-, 3.1.3.104
   5-Amino-6-(5'-phosphoribitylamino)uracil + H2O → 4-(1-D-Ribitylamino)-5-aminouracil + Phosphate  (cytosol)

139. Lipoyl(octanoyl) transferase
   H+ + Octanoyl-ACP (n-C8:0ACP) → Acyl carrier protein + Octanoate (protein bound)  (cytosol)
   Genes: lipB [b0630]

140. Isochorismate synthase, EC 5.4.4.2
   Chorismate ⇌ Isochorismate  (cytosol)
   Genes: menF [b2265]

141. Isochorismatase, EC 3.3.2.1
   H2O + Isochorismate → 2,3-Dihydro-2,3-dihydroxybenzoate + Pyruvate  (cytosol)
   Genes: entB [b0595]

142. 2,3-dihydro-2,3-dihydroxybenzoate dehydrogenase, EC 1.3.1.28
   2,3-Dihydro-2,3-dihydroxybenzoate + NAD+ ⇌ 2,3-Dihydroxybenzoate + H+ + NADH  (cytosol)
   Genes: entA [b0596]

143. 2,3-dihydroxybenzoate adenylate synthase, EC 2.7.7.58
   2,3-Dihydroxybenzoate + ATP C10H12N5O13P3 + H+ → (2,3-Dihydroxybenzoyl)adenylate + Diphosphate  (cytosol)
   Genes: entE [b0594]

144. Enterochelin synthase
   3 (2,3-Dihydroxybenzoyl)adenylate + 3 L-seryl-AMP → 6 AMP C10H12N5O7P + Enterochelin + 9 H+  (cytosol)
   Genes: entD [b0583]

145. Isochorismate synthase, EC 5.4.4.2
   Chorismate → Isochorismate  (cytosol)
   Genes: entC [b0593]

146. Malonyl-CoA methyltransferase
   S-Adenosyl-L-methionine + Malonyl CoA C24H33N7O19P3S → S-Adenosyl-L-homocysteine + Malonyl-CoA methyl ester  (cytosol)
   Genes: bioC [b0777]

147. 3-Oxo-glutaryl-[ACP] methyl ester synthase
   Malonyl-[acyl-carrier protein] + Malonyl-CoA methyl ester + H+ → CO2 + CoA + 3-Oxo-glutaryl-[acyl-carrier protein] methyl ester  (cytosol)
   Genes: fabH [b1091]

148. 3-Oxo-glutaryl-[ACP] methyl ester reductase
   3-Oxo-glutaryl-[acyl-carrier protein] methyl ester + H+ + NADPH → 3-Hydroxyglutaryl-[acyl-carrier protein] methyl ester + NADP+  (cytosol)
   Genes: fabG [b1093]

149. 3-Oxo-glutaryl-[ACP] methyl ester dehydratase, EC 4.2.1.59
   3-Hydroxyglutaryl-[acyl-carrier protein] methyl ester → Enoylglutaryl-[acyl-carrier protein] methyl ester + H2O  (cytosol)
   Genes: fabZ [b0180]

150. Enoylglutaryl-[ACP] methyl ester reductase, EC 1.3.1.10
   Enoylglutaryl-[acyl-carrier protein] methyl ester + H+ + NADPH → Glutaryl-[acyl-carrier protein] methyl ester + NADP+  (cytosol)
   Genes: fabI [b1288]

151. 3-Oxo-pimeloyl-[ACP] methyl ester synthase
   Glutaryl-[acyl-carrier protein] methyl ester + Malonyl-[acyl-carrier protein] + H+ → Acyl carrier protein + CO2 + 3-Oxo-pimeloyl-[acyl-carrier protein] methyl ester  (cytosol)
   Genes: fabB [b2323]

152. 3-Oxo-pimeloyl-[ACP] methyl ester reductase
   H+ + 3-Oxo-pimeloyl-[acyl-carrier protein] methyl ester + NADPH → 3-Hydroxypimeloyl-[acyl-carrier protein] methyl ester + NADP+  (cytosol)
   Genes: fabG [b1093]

153. 3-Oxo-pimeloyl-[ACP] methyl ester dehydratase, EC 4.2.1.59
   3-Hydroxypimeloyl-[acyl-carrier protein] methyl ester → Enoylpimeloyl-[acyl-carrier protein] methyl ester + H2O  (cytosol)
   Genes: fabZ [b0180]

154. Enoylpimeloyl-[ACP] methyl ester reductase, EC 1.3.1.10
   Enoylpimeloyl-[acyl-carrier protein] methyl ester + H+ + NADPH → NADP+ + Pimeloyl-[acyl-carrier protein] methyl ester  (cytosol)
   Genes: fabI [b1288]

155. Pimeloyl-[ACP] methyl ester esterase, EC 3.1.1.85
   H2O + Pimeloyl-[acyl-carrier protein] methyl ester → Methanol + Pimeloyl-[acyl-carrier protein]  (cytosol)
   Genes: bioH [b3412]

156. 3-methyl-2-oxobutanoate hydroxymethyltransferase, EC 2.1.2.11
   3-Methyl-2-oxobutanoate + H2O + 5,10-Methylenetetrahydrofolate → 2-Dehydropantoate + 5,6,7,8-Tetrahydrofolate  (cytosol)
   Genes: panB [b0134]

157. 2-dehydropantoate 2-reductase, EC 1.1.1.169
   2-Dehydropantoate + H+ + NADPH → (R)-Pantoate + NADP+  (cytosol)
   Genes: panE [b0425] or ilvC [b3774]

158. Nicotinamide-nucleotide adenylyltransferase, EC 2.7.7.1, 2.7.7.18
   ATP C10H12N5O13P3 + H+ + NMN C11H14N2O8P → NAD+ + Diphosphate  (cytosol)
   Genes: nadD [b0639] or nadR [b4390]

159. Nicotinamidase, EC 3.5.1.19
   H2O + Nicotinamide → Nicotinate + Ammonium  (cytosol)
   Genes: pncA [b1768]

160. NAD kinase, EC 2.7.1.23
   ATP C10H12N5O13P3 + NAD+ → ADP C10H12N5O10P2 + H+ + NADP+  (cytosol)
   Genes: nadK [b2615]

161. NAD synthase (nh3), EC 6.3.1.5, 6.3.5.1
   ATP C10H12N5O13P3 + Deamino-NAD+ + Ammonium → AMP C10H12N5O7P + H+ + NAD+ + Diphosphate  (cytosol)
   Genes: nadE [b1740]

162. Alpha-ribazole 5-phosphate phosphatase, EC 3.1.3.73
   N1-(5-Phospho-alpha-D-ribosyl)-5,6-dimethylbenzimidazole + H2O → Phosphate + N1-(alpha-D-ribosyl)-5,6-dimethylbenzimidazole  (cytosol)
   Genes: cobC [b0638]

163. SUF [4Fe-4S] Reduction
   FADH2 + 2 H+ + SufBCD with two bound [2Fe-2S] clusters → FAD + SufBCD with bound [4Fe-4S] cluster  (cytosol)
   Genes: sufD [b1681] and sufC [b1682] and sufB [b1683]

164. SUF [4Fe-4S] Transfer
   4 H+ + SufBCD with bound [4Fe-4S] cluster → [4Fe-4S] iron-sulfur cluster + SufBCD scaffold complex  (cytosol)
   Genes: sufD [b1681] and sufC [b1682] and sufB [b1683] and sufA [b1684]

165. (L-seryl)adenylate synthase
   ATP C10H12N5O13P3 + H+ + L-Serine ⇌ Diphosphate + L-seryl-AMP  (cytosol)
   Genes: entF [b0586]

166. Thiamine kinase, EC 2.7.1.89
   ATP C10H12N5O13P3 + Thiamin → ADP C10H12N5O10P2 + H+ + Thiamin monophosphate  (cytosol)
   Genes: thiK [b1106]

167. Tyrosine lyase, EC 4.1.99.19
   S-Adenosyl-L-methionine + NADPH + L-Tyrosine → P-Cresol + 5'-Deoxyadenosine + Dehydroglycine + H+ + L-Methionine + NADP+  (cytosol)
   Genes: thiG [b3991]